One subsystem of AGORA2 Amazonia massiliensis MS4, a genome-scale metabolic model of Amazonia massiliensis MS4, version 2.01: 5 reactions and 9 genes.

reaction | equation | compartment | EC | gene rule | PMID
arabinose-5-phosphate isomerase | D-ribulose 5-phosphate(2-) <-> D-Arabinose 5-phosphate | cytosol | 5.3.1.13 | Amazonia_massiliensis_MS4.RAST.CDS.3130 or Amazonia_massiliensis_MS4.RAST.CDS.3344 | -
L-arabinose isomerase | L-arabinose <-> L-Ribulose | cytosol | 5.3.1.4 | Amazonia_massiliensis_MS4.RAST.CDS.555 | -
2-dehydro-3-deoxygluconokinase | 2-Dehydro-3-deoxy-D-gluconate + ATP -> 2-Dehydro-3-deoxy-D-gluconate 6-phosphate + ADP + proton | cytosol | 2.7.1.178, 2.7.1.45 | Amazonia_massiliensis_MS4.RAST.CDS.906 | -
L-ribulose-phosphate 4-epimerase | L-Ribulose 5-phosphate <-> D-xylulose 5-phosphate(2-) | cytosol | 5.1.3.4 | Amazonia_massiliensis_MS4.RAST.CDS.3290 or Amazonia_massiliensis_MS4.RAST.CDS.556 or Amazonia_massiliensis_MS4.RAST.CDS.196 | -
Rhamnulokinase | ATP + L-xylulose <-> ADP + proton + L-Xylulose 1-phosphate | cytosol | 2.7.1.5 | Amazonia_massiliensis_MS4.RAST.CDS.28 or Amazonia_massiliensis_MS4.RAST.CDS.3347 | -

Subsystem: Pentose and glucuronate interconversions